ZS_bin_9_pep (JianfengLiu1/Biohydrogen_GEMs_iMeta): Cell Envelope Biosynthesis
Organism: an organism or community that the file does not name
16 reactions and 14 genes.
The model file names no subsystems; reactions are grouped by the subsystem or pathway that their identifiers have in BiGG, VMH, KEGG or MetaCyc, so a group may be only a fragment of its pathway.

- 2 D-Alanine + ATP ⇌ ADP + D-Alanyl-D-alanine + H+ + Phosphate in the cytosol. D-alanine-D-alanine ligase (reversible) (EC 6.3.2.4), encoded by ZS_bin_9_GM000248 or ZS_bin_9_GM001820. Rhea 11224, 11225; KEGG R01150; MetaNetX MNXR95678.
- D-Alanyl-D-alanine + ATP + UDP-N-acetylmuramoyl-L-alanyl-D-gamma-glutamyl-meso-2,6-diaminopimelate → ADP + H+ + Phosphate + UDP-N-acetylmuramoyl-L-alanyl-D-glutamyl-meso-2,6-diaminopimeloyl-D-alanyl-D-alanine in the cytosol. UDP-N-acetylmuramoyl-L-alanyl-D-glutamyl-meso-2,6-diaminopimeloyl-D-alanyl-D-alanine synthetase (EC 6.3.2.10), no gene assigned. MetaNetX MNXR105094.
- Undecaprenyl phosphate + UDP-N-acetylmuramoyl-L-alanyl-D-glutamyl-meso-2,6-diaminopimeloyl-D-alanyl-D-alanine → Undecaprenyl-diphospho-N-acetylmuramoyl-L-alanyl-D-glutamyl-meso-2,6-diaminopimeloyl-D-alanyl-D-alanine + UMP in the cytosol. Phospho-N-acetylmuramoyl-pentapeptide-transferase (meso-2,6-diaminopimelate) (EC 2.7.8.13), encoded by ZS_bin_9_GM000376. MetaNetX MNXR102373.
- UDP-N-acetyl-D-glucosamine + Undecaprenyl-diphospho-N-acetylmuramoyl-L-alanyl-D-glutamyl-meso-2,6-diaminopimeloyl-D-alanyl-D-alanine → H+ + Undecaprenyl-diphospho-N-acetylmuramoyl-(N-acetylglucosamine)-L-ala-D-glu-meso-2,6-diaminopimeloyl-D-ala-D-ala + UDP in the cytosol. UDP-N-acetylglucosamine-N-acetylmuramyl-(pentapeptide)pyrophosphoryl-undecaprenol N-acetylglucosamine transferase (EC 2.4.1.227), encoded by ZS_bin_9_GM000149 or ZS_bin_9_GM001087. Rhea 31227, 31228; KEGG R05032, R06174; MetaNetX MNXR139325.
- H2O + Palmitoyl-CoA (n-C16:0CoA) → Coenzyme A + H+ + Hexadecanoate (n-C16:0) in the cytosol. Fatty-acid-CoA thioesterase (hexadecanoate) (EC 3.1.2.2, 3.1.2.22), no gene assigned. Rhea 16645, 16646; KEGG R01274; MetaNetX MNXR99131.
- H2O + Stearoyl-CoA (n-C18:0CoA) → Coenzyme A + H+ + Octadecanoate (n-C18:0) in the cytosol. Fatty-acid-CoA thioesterase (octadecanoate) (EC 3.1.2.2), no gene assigned. Rhea 30139, 30140; KEGG R08174; MetaNetX MNXR99133.
- H2O + Octadecenoyl-CoA (n-C18:1CoA) → Coenzyme A + H+ + Octadecenoate (n-C18:1) in the cytosol. Fatty-acid-CoA thioesterase (octadecenoate), no gene assigned. MetaNetX MNXR99134.
- H2O + Octanoyl-CoA (n-C8:0CoA) → Coenzyme A + H+ + Octanoate (n-C8:0) in the cytosol. Fatty-acid-CoA thioesterase (octanoate), no gene assigned. Rhea 30143, 30144; MetaNetX MNXR99140.
- GDP + H+ + D-Mannose 1-phosphate → GDP-D-mannose + Phosphate in the cytosol. Mannose-1-phosphate guanylyltransferase (GDP) (EC 2.7.7.22), encoded by ZS_bin_9_GM000843 or ZS_bin_9_GM001392. Rhea 12905, 12906; KEGG R00883; MetaNetX MNXR101376.
- GDP-D-mannose + H2O → GDP + H+ + D-Mannose in the cytosol. GDP-mannose mannosyl hydrolase, no gene assigned. Rhea 28102, 28103; MetaNetX MNXR100091.
- Phosphoenolpyruvate + UDP-N-acetyl-D-glucosamine → Phosphate + UDP-N-acetyl-3-O-(1-carboxyvinyl)-D-glucosamine in the cytosol. UDP-N-acetylglucosamine 1-carboxyvinyltransferase (EC 2.5.1.7), encoded by ZS_bin_9_GM000472. Rhea 18681, 18682; KEGG R00660; MetaNetX MNXR105032.
- H+ + Nicotinamide adenine dinucleotide phosphate - reduced + UDP-N-acetyl-3-O-(1-carboxyvinyl)-D-glucosamine → Nicotinamide adenine dinucleotide phosphate + UDP-N-acetylmuramate in the cytosol. UDP-N-acetylenolpyruvoylglucosamine reductase (EC 1.3.1.98), encoded by ZS_bin_9_GM000994. Rhea 12248, 12249; KEGG R03192; MetaNetX MNXR141027.
- L-Alanine + ATP + UDP-N-acetylmuramate → ADP + H+ + Phosphate + UDP-N-acetylmuramoyl-L-alanine in the cytosol. UDP-N-acetylmuramoyl-L-alanine synthetase (EC 6.3.2.8), encoded by ZS_bin_9_GM000373 or ZS_bin_9_GM000953. Rhea 23372, 23373; KEGG R03193; MetaNetX MNXR141024.
- ATP + D-Glutamate + UDP-N-acetylmuramoyl-L-alanine → ADP + H+ + Phosphate + UDP-N-acetylmuramoyl-L-alanyl-D-glutamate in the cytosol. UDP-N-acetylmuramoyl-L-alanyl-D-glutamate synthetase (EC 6.3.2.9), encoded by ZS_bin_9_GM001476. Rhea 16429, 16430; KEGG R02783; MetaNetX MNXR105038.
- Meso-2,6-Diaminoheptanedioate + ATP + UDP-N-acetylmuramoyl-L-alanyl-D-glutamate → ADP + H+ + Phosphate + UDP-N-acetylmuramoyl-L-alanyl-D-gamma-glutamyl-meso-2,6-diaminopimelate in the cytosol. UDP-N-acetylmuramoyl-L-alanyl-D-glutamyl-meso-2,6-diaminopimelate synthetase (EC 6.3.2.13), encoded by ZS_bin_9_GM000377. MetaNetX MNXR105013.
- H2O + Undecaprenyl diphosphate → H+ + Phosphate + Undecaprenyl phosphate in the cytosol. Undecaprenyl-diphosphatase, encoded by ZS_bin_9_GM000840. Rhea 17069, 17070; MetaNetX MNXR105042.